Lactobacillus plantarum WCFS1 (Tjmoutinho/Lactobacillus): Atrazine degradation
Organism: Lactiplantibacillus plantarum WCFS1
4 reactions and 3 genes.
The model file names no subsystems; reactions are grouped by the subsystem or pathway that their identifiers have in BiGG, VMH, KEGG or MetaCyc, so a group may be only a fragment of its pathway.

reaction | equation | compartment | EC | gene rule | PMID
rxn04779_c: rxn04779 | H2O + H+ + Cyromazine <=> NH3 + N-Cyclopropylammeline | cytosol | 3.5.4.- | 220668_._9_._peg_._1804 | -
rxn04780_c: rxn04780 | H2O + H+ + N-Cyclopropylammeline <=> NH3 + N-Cyclopropylammelide | cytosol | 3.5.4.- | 220668_._9_._peg_._1804 | -
rxn04781_c: rxn04781 | H2O + H+ + N-Cyclopropylammelide <=> Cyanuric acid + Cyclopropylamine | cytosol | 3.5.4.- | 220668_._9_._peg_._1804 | -
rxn03849_c: biuret amidohydrolase | H2O + Biuret <=> NH3 + Allophanate | cytosol | 3.5.1.84 | 220668_._9_._peg_._1824 or 220668_._9_._peg_._2451 | -

Genes: 220668_._9_._peg_._1804, 220668_._9_._peg_._1824, 220668_._9_._peg_._2451